Path2Models BMID000000141891: Butirosin and neomycin biosynthesis
Organism: Rhizobium leguminosarum bv. trifolii (strain WSM1325)
3 reactions and 14 genes.
The model assigns no subsystems; reactions are grouped by the KEGG pathway of their KEGG reaction, so a group may be only a fragment of its pathway. Arrows are two-way because the pipeline did not curate directions.

reaction | equation | compartment | EC | gene rule | PMID
MNXR2720_i: ATP:D-glucose 6-phosphotransferase | H(+) + beta-D-glucose 6-phosphate(2-) + ADP <-> ATP + D-glucopyranose | intracellular | 2.7.1.1, 2.7.1.2 | Rleg_4443 or Rleg_5226 | -
MNXR55424_i: FMNH2:NADP+ oxidoreductase | 2 H(+) + flavin mononucleotide + NADPH <-> FMNH2 + NADP(+) | intracellular | 1.5.1.-, 1.5.1.29, 1.5.1.38, 1.5.1.39 | Rleg_6093 or MetaCyc_GHX2_6815_MONOMER or MetaCyc_GHX2_5746_MONOMER or MetaCyc_GHX2_5245_MONOMER or MetaCyc_GHX2_2547_MONOMER or MetaCyc_GHX2_3982_MONOMER or MetaCyc_GHX2_4217_MONOMER | -
MNXR55427_i: FMNH2:NAD+ oxidoreductase | 2 H(+) + NADH(2-) + flavin mononucleotide <-> FMNH2 + NAD(+) | intracellular | 1.5.1.-, 1.5.1.29, 1.5.1.39, 1.5.1.41, 1.5.1.42 | Rleg_6093 or MetaCyc_GHX2_4882_MONOMER or MetaCyc_GHX2_4888_MONOMER or MetaCyc_GHX2_896_MONOMER or MetaCyc_GHX2_1543_MONOMER or MetaCyc_GHX2_3018_MONOMER | -

Genes: Rleg_4443, Rleg_5226, Rleg_6093, MetaCyc_GHX2_6815_MONOMER, MetaCyc_GHX2_5746_MONOMER, MetaCyc_GHX2_5245_MONOMER, MetaCyc_GHX2_2547_MONOMER, MetaCyc_GHX2_3982_MONOMER, MetaCyc_GHX2_4217_MONOMER, MetaCyc_GHX2_4882_MONOMER, MetaCyc_GHX2_4888_MONOMER, MetaCyc_GHX2_896_MONOMER, MetaCyc_GHX2_1543_MONOMER, MetaCyc_GHX2_3018_MONOMER